# Biosynthesis of unsaturated fatty acids - Limnohabitans sp. INBF002
KEGG pathway limi01040
Organism: Limnohabitans sp. INBF002 (Prokaryotes > Bacteria > Betaproteobacteria > Limnohabitans)
Projected from a reference pathway through KEGG orthologs, so not all of it need apply to this organism.
Only part of this genome's gene assignments is listed here.
Class: Metabolism > Lipid metabolism

Reactions
- Palmitoyl-CoA => Hexadecanoic acid. Palmitoyl-CoA + H2O <=> CoA + Hexadecanoic acid (R01274, EC 3.1.2.2, 3.1.2.-). Catalysed by acyl-CoA thioesterase I: LINBF2_12060.
